tarmodel (hongzhonglu/AlphaGEM): Transport [erm, mm]
Organism: an organism or community that the file does not name
30 reactions.

1. phosphatidate (1-16:0, 2-16:1) transport, ER membrane-mitochondrial membrane
   phosphatidate (1-16:0, 2-16:1) [erm] ⇌ phosphatidate (1-16:0, 2-16:1) [mitochondrial membrane]

2. phosphatidate (1-16:1, 2-16:1) transport, ER membrane-mitochondrial membrane
   phosphatidate (1-16:1, 2-16:1) [erm] ⇌ phosphatidate (1-16:1, 2-16:1) [mitochondrial membrane]

3. phosphatidate (1-18:0, 2-16:1) transport, ER membrane-mitochondrial membrane
   phosphatidate (1-18:0, 2-16:1) [erm] ⇌ phosphatidate (1-18:0, 2-16:1) [mitochondrial membrane]

4. phosphatidate (1-18:1, 2-16:1) transport, ER membrane-mitochondrial membrane
   phosphatidate (1-18:1, 2-16:1) [erm] ⇌ phosphatidate (1-18:1, 2-16:1) [mitochondrial membrane]

5. phosphatidate (1-16:0, 2-18:1) transport, ER membrane-mitochondrial membrane
   phosphatidate (1-16:0, 2-18:1) [erm] ⇌ phosphatidate (1-16:0, 2-18:1) [mitochondrial membrane]

6. phosphatidate (1-16:1, 2-18:1) transport, ER membrane-mitochondrial membrane
   phosphatidate (1-16:1, 2-18:1) [erm] ⇌ phosphatidate (1-16:1, 2-18:1) [mitochondrial membrane]

7. phosphatidyl-L-serine (1-16:0, 2-16:1) transport, ER membrane-mitochondrial membrane
   phosphatidyl-L-serine (1-16:0, 2-16:1) [erm] ⇌ phosphatidyl-L-serine (1-16:0, 2-16:1) [mitochondrial membrane]

8. phosphatidyl-L-serine (1-16:1, 2-16:1) transport, ER membrane-mitochondrial membrane
   phosphatidyl-L-serine (1-16:1, 2-16:1) [erm] ⇌ phosphatidyl-L-serine (1-16:1, 2-16:1) [mitochondrial membrane]

9. phosphatidyl-L-serine (1-18:0, 2-16:1) transport, ER membrane-mitochondrial membrane
   phosphatidyl-L-serine (1-18:0, 2-16:1) [erm] ⇌ phosphatidyl-L-serine (1-18:0, 2-16:1) [mitochondrial membrane]

10. phosphatidyl-L-serine (1-18:1, 2-16:1) transport, ER membrane-mitochondrial membrane
   phosphatidyl-L-serine (1-18:1, 2-16:1) [erm] ⇌ phosphatidyl-L-serine (1-18:1, 2-16:1) [mitochondrial membrane]

11. phosphatidyl-L-serine (1-16:0, 2-18:1) transport, ER membrane-mitochondrial membrane
   phosphatidyl-L-serine (1-16:0, 2-18:1) [erm] ⇌ phosphatidyl-L-serine (1-16:0, 2-18:1) [mitochondrial membrane]

12. phosphatidyl-L-serine (1-16:1, 2-18:1) transport, ER membrane-mitochondrial membrane
   phosphatidyl-L-serine (1-16:1, 2-18:1) [erm] ⇌ phosphatidyl-L-serine (1-16:1, 2-18:1) [mitochondrial membrane]

13. phosphatidyl-L-serine (1-18:0, 2-18:1) transport, ER membrane-mitochondrial membrane
   phosphatidyl-L-serine (1-18:0, 2-18:1) [erm] ⇌ phosphatidyl-L-serine (1-18:0, 2-18:1) [mitochondrial membrane]

14. phosphatidyl-L-serine (1-18:1, 2-18:1) transport, ER membrane-mitochondrial membrane
   phosphatidyl-L-serine (1-18:1, 2-18:1) [erm] ⇌ phosphatidyl-L-serine (1-18:1, 2-18:1) [mitochondrial membrane]

15. phosphatidylethanolamine (1-16:0, 2-16:1) transport, mitochondrial membrane-ER membrane
   phosphatidylethanolamine (1-16:0, 2-16:1) [mitochondrial membrane] ⇌ phosphatidylethanolamine (1-16:0, 2-16:1) [erm]

16. phosphatidylethanolamine (1-16:1, 2-16:1) transport, mitochondrial membrane-ER membrane
   phosphatidylethanolamine (1-16:1, 2-16:1) [mitochondrial membrane] ⇌ phosphatidylethanolamine (1-16:1, 2-16:1) [erm]

17. phosphatidylethanolamine (1-18:0, 2-16:1) transport, mitochondrial membrane-ER membrane
   phosphatidylethanolamine (1-18:0, 2-16:1) [mitochondrial membrane] ⇌ phosphatidylethanolamine (1-18:0, 2-16:1) [erm]

18. phosphatidylethanolamine (1-18:1, 2-16:1) transport, mitochondrial membrane-ER membrane
   phosphatidylethanolamine (1-18:1, 2-16:1) [mitochondrial membrane] ⇌ phosphatidylethanolamine (1-18:1, 2-16:1) [erm]

19. phosphatidylethanolamine (1-16:0, 2-18:1) transport, mitochondrial membrane-ER membrane
   phosphatidylethanolamine (1-16:0, 2-18:1) [mitochondrial membrane] ⇌ phosphatidylethanolamine (1-16:0, 2-18:1) [erm]

20. phosphatidylethanolamine (1-16:1, 2-18:1) transport, mitochondrial membrane-ER membrane
   phosphatidylethanolamine (1-16:1, 2-18:1) [mitochondrial membrane] ⇌ phosphatidylethanolamine (1-16:1, 2-18:1) [erm]

21. phosphatidylethanolamine (1-18:0, 2-18:1) transport, mitochondrial membrane-ER membrane
   phosphatidylethanolamine (1-18:0, 2-18:1) [mitochondrial membrane] ⇌ phosphatidylethanolamine (1-18:0, 2-18:1) [erm]

22. phosphatidylethanolamine (1-18:1, 2-18:1) transport, mitochondrial membrane-ER membrane
   phosphatidylethanolamine (1-18:1, 2-18:1) [mitochondrial membrane] ⇌ phosphatidylethanolamine (1-18:1, 2-18:1) [erm]

23. phosphatidylcholine (1-16:0, 2-16:1) transport, ER membrane-mitochondrial membrane
   phosphatidylcholine (1-16:0, 2-16:1) [erm] ⇌ phosphatidylcholine (1-16:0, 2-16:1) [mitochondrial membrane]

24. phosphatidylcholine (1-16:1, 2-16:1) transport, ER membrane-mitochondrial membrane
   phosphatidylcholine (1-16:1, 2-16:1) [erm] ⇌ phosphatidylcholine (1-16:1, 2-16:1) [mitochondrial membrane]

25. phosphatidylcholine (1-18:0, 2-16:1) transport, ER membrane-mitochondrial membrane
   phosphatidylcholine (1-18:0, 2-16:1) [erm] ⇌ phosphatidylcholine (1-18:0, 2-16:1) [mitochondrial membrane]

26. phosphatidylcholine (1-18:1, 2-16:1) transport, ER membrane-mitochondrial membrane
   phosphatidylcholine (1-18:1, 2-16:1) [erm] ⇌ phosphatidylcholine (1-18:1, 2-16:1) [mitochondrial membrane]

27. phosphatidylcholine (1-16:0, 2-18:1) transport, ER membrane-mitochondrial membrane
   phosphatidylcholine (1-16:0, 2-18:1) [erm] ⇌ phosphatidylcholine (1-16:0, 2-18:1) [mitochondrial membrane]

28. phosphatidylcholine (1-16:1, 2-18:1) transport, ER membrane-mitochondrial membrane
   phosphatidylcholine (1-16:1, 2-18:1) [erm] ⇌ phosphatidylcholine (1-16:1, 2-18:1) [mitochondrial membrane]

29. phosphatidylcholine (1-18:0, 2-18:1) transport, ER membrane-mitochondrial membrane
   phosphatidylcholine (1-18:0, 2-18:1) [erm] ⇌ phosphatidylcholine (1-18:0, 2-18:1) [mitochondrial membrane]

30. phosphatidylcholine (1-18:1, 2-18:1) transport, ER membrane-mitochondrial membrane
   phosphatidylcholine (1-18:1, 2-18:1) [erm] ⇌ phosphatidylcholine (1-18:1, 2-18:1) [mitochondrial membrane]